A KEGG organism pathway
Organism: Allobosea sp. RAC05 (Prokaryotes > Bacteria > Alphaproteobacteria > Allobosea)
Genes are placed on KEGG's reference pathway by orthology. The organism may not use every step.

[Reaction sequence 1]
1. L-Glutamate => L-Glutamyl 5-phosphate. ATP + L-Glutamate <=> ADP + L-Glutamyl 5-phosphate (R00239, EC 2.7.2.11). Catalysed by glutamate 5-kinase: proB (BSY19_4536).
2. L-Glutamyl 5-phosphate => L-Glutamate 5-semialdehyde. L-Glutamate 5-semialdehyde + Orthophosphate + NADP+ <=> L-Glutamyl 5-phosphate + NADPH + H+ (R03313, EC 1.2.1.41). Catalysed by glutamate-5-semialdehyde dehydrogenase: proA (BSY19_4537).
3. L-Glutamate 5-semialdehyde <=> (S)-1-Pyrroline-5-carboxylate. L-Glutamate 5-semialdehyde <=> (S)-1-Pyrroline-5-carboxylate + H2O (R03314). Non-enzymatic.
4. (S)-1-Pyrroline-5-carboxylate <=> L-Proline. L-Proline + NADP+ <=> (S)-1-Pyrroline-5-carboxylate + NADPH + H+ (R01251, EC 1.5.1.2). Catalysed by pyrroline-5-carboxylate reductase: proC (BSY19_3777).

[Reaction sequence 2]
1. L-Arginine => L-Ornithine. L-Arginine + H2O <=> L-Ornithine + Urea (R00551, EC 3.5.3.1). Catalysed by arginase: rocF (BSY19_2008).
2. L-Ornithine => Putrescine. L-Ornithine <=> Putrescine + CO2 (R00670, EC 4.1.1.17). Catalysed by ornithine decarboxylase: BSY19_4375.

[Reaction sequence 3]
1. L-Proline => (S)-1-Pyrroline-5-carboxylate. L-Proline + Quinone <=> (S)-1-Pyrroline-5-carboxylate + Hydroquinone (R01253, EC 1.5.5.2). Catalysed by RHH-type transcriptional regulator, proline utilization regulon repressor / proline dehydrogenase / delta 1-pyrroline-5-carboxylate dehydrogenase: BSY19_4472.
2. (S)-1-Pyrroline-5-carboxylate <=> L-Glutamate 5-semialdehyde. L-Glutamate 5-semialdehyde <=> (S)-1-Pyrroline-5-carboxylate + H2O (R03314). Non-enzymatic.
3. L-Glutamate 5-semialdehyde => L-Glutamate. L-Glutamate 5-semialdehyde + NADP+ + H2O <=> L-Glutamate + NADPH + H+ (R13148, EC 1.2.1.88). Catalysed by RHH-type transcriptional regulator, proline utilization regulon repressor / proline dehydrogenase / delta 1-pyrroline-5-carboxylate dehydrogenase: BSY19_4472.

[Further reactions]
- Agmatine => Putrescine. Agmatine + H2O <=> Putrescine + Urea (R01157, EC 3.5.3.11). Catalysed by agmatinase: speB (BSY19_2255), BSY19_2317.
- N4-Acetylaminobutanal => 4-Acetamidobutanoate. N4-Acetylaminobutanal + NAD+ + H2O <=> 4-Acetamidobutanoate + NADH + H+ (R05050, EC 1.2.1.3). Catalysed by aldehyde dehydrogenase (NAD+): BSY19_3890, BSY19_3903, BSY19_3627.
- gamma-L-Glutamylputrescine => gamma-Glutamyl-gamma-aminobutyraldehyde. gamma-L-Glutamylputrescine + H2O + Oxygen <=> gamma-Glutamyl-gamma-aminobutyraldehyde + Ammonia + Hydrogen peroxide (R07415, EC 1.4.3.-). Catalysed by gamma-glutamylputrescine oxidase: BSY19_2718.
- (S)-1-Pyrroline-5-carboxylate <=> L-Proline. L-Proline + NAD+ <=> (S)-1-Pyrroline-5-carboxylate + NADH + H+ (R01248, EC 1.5.1.2). Catalysed by pyrroline-5-carboxylate reductase: proC.
- 4-Guanidinobutanamide => 4-Guanidinobutanoate. 4-Guanidinobutanamide + H2O <=> 4-Guanidinobutanoate + Ammonia (R03180, EC 3.5.1.4). Catalysed by amidase: BSY19_1926, BSY19_43, BSY19_96.
- Octopine => L-Arginine. Octopine + H2O + Acceptor <=> L-Arginine + Pyruvate + Reduced acceptor (R12707). Catalysed by octopine oxidase subunit A: BSY19_923; octopine oxidase subunit B: BSY19_921.
- 4-Aminobutyraldehyde => 4-Aminobutanoate. 4-Aminobutyraldehyde + NADP+ + H2O <=> 4-Aminobutanoate + NADPH + H+ (R01986, EC 1.2.1.3). Catalysed by aldehyde dehydrogenase (NAD+): BSY19_3890, BSY19_3903, BSY19_3627.
- 4-Aminobutyraldehyde => 4-Aminobutanoate. 4-Aminobutyraldehyde + NAD+ + H2O <=> 4-Aminobutanoate + NADH + H+ (R02549, EC 1.2.1.3). Catalysed by aldehyde dehydrogenase (NAD+): BSY19_3890, BSY19_3903, BSY19_3627.
- Creatinine <=> Creatine. Creatinine + H2O <=> Creatine (R01884, EC 3.5.2.10). Catalysed by creatinine amidohydrolase: BSY19_3918, BSY19_1768, BSY19_653.
- Creatinine => N-Methylhydantoin. Creatinine + H2O <=> N-Methylhydantoin + Ammonia (R02922, EC 3.5.4.21). Catalysed by cytosine/creatinine deaminase: BSY19_2566, BSY19_4229.
- N-Methylhydantoin <=> N-Carbamoylsarcosine. ATP + N-Methylhydantoin + 2 H2O <=> ADP + Orthophosphate + N-Carbamoylsarcosine (R03187, EC 3.5.2.14). Catalysed by N-methylhydantoinase A: BSY19_172, BSY19_4337, BSY19_806, BSY19_3617; N-methylhydantoinase B: BSY19_171, BSY19_4336, BSY19_807, BSY19_3618.
- L-Glutamate 5-semialdehyde => L-Glutamate. L-Glutamate 5-semialdehyde + NAD+ + H2O <=> L-Glutamate + NADH + H+ (R00245, EC 1.2.1.88). Catalysed by RHH-type transcriptional regulator, proline utilization regulon repressor / proline dehydrogenase / delta 1-pyrroline-5-carboxylate dehydrogenase: BSY19_4472.
- (S)-1-Pyrroline-5-carboxylate => L-Glutamate. (S)-1-Pyrroline-5-carboxylate + NAD+ + 2 H2O <=> L-Glutamate + NADH + H+ (R00707, EC 1.2.1.88). Catalysed by RHH-type transcriptional regulator, proline utilization regulon repressor / proline dehydrogenase / delta 1-pyrroline-5-carboxylate dehydrogenase: BSY19_4472.
- L-1-Pyrroline-3-hydroxy-5-carboxylate => Hydroxyproline. Hydroxyproline + NAD+ <=> L-1-Pyrroline-3-hydroxy-5-carboxylate + NADH + H+ (R03291, EC 1.5.1.2). Catalysed by pyrroline-5-carboxylate reductase: proC.
- L-1-Pyrroline-3-hydroxy-5-carboxylate => Hydroxyproline. Hydroxyproline + NADP+ <=> L-1-Pyrroline-3-hydroxy-5-carboxylate + NADPH + H+ (R03293, EC 1.5.1.2). Catalysed by pyrroline-5-carboxylate reductase: proC.
- L-4-Hydroxyglutamate semialdehyde => L-erythro-4-Hydroxyglutamate. L-erythro-4-Hydroxyglutamate + NADH + H+ <=> L-4-Hydroxyglutamate semialdehyde + NAD+ + H2O (R05051, EC 1.2.1.88). Catalysed by RHH-type transcriptional regulator, proline utilization regulon repressor / proline dehydrogenase / delta 1-pyrroline-5-carboxylate dehydrogenase: BSY19_4472.
- L-erythro-4-Hydroxyglutamate => (4R)-4-Hydroxy-2-oxoglutarate. L-erythro-4-Hydroxyglutamate + 2-Oxoglutarate <=> (4R)-4-Hydroxy-2-oxoglutarate + L-Glutamate (R05052, EC 2.6.1.1). Catalysed by aspartate aminotransferase: BSY19_3696.
- L-erythro-4-Hydroxyglutamate => (4R)-4-Hydroxy-2-oxoglutarate. D-Aspartate + (4R)-4-Hydroxy-2-oxoglutarate <=> Oxaloacetate + L-erythro-4-Hydroxyglutamate (R05053, EC 2.6.1.21). Catalysed by D-alanine transaminase: BSY19_1805.
- L-1-Pyrroline-3-hydroxy-5-carboxylate => L-erythro-4-Hydroxyglutamate. L-1-Pyrroline-3-hydroxy-5-carboxylate + NAD+ + 2 H2O <=> L-erythro-4-Hydroxyglutamate + NADH + H+ (R04444, EC 1.2.1.88). Catalysed by RHH-type transcriptional regulator, proline utilization regulon repressor / proline dehydrogenase / delta 1-pyrroline-5-carboxylate dehydrogenase: BSY19_4472.
- L-1-Pyrroline-3-hydroxy-5-carboxylate => L-erythro-4-Hydroxyglutamate. L-1-Pyrroline-3-hydroxy-5-carboxylate + NADP+ + 2 H2O <=> L-erythro-4-Hydroxyglutamate + NADPH + H+ (R04445, EC 1.2.1.88). Catalysed by RHH-type transcriptional regulator, proline utilization regulon repressor / proline dehydrogenase / delta 1-pyrroline-5-carboxylate dehydrogenase: BSY19_4472.
- L-Proline <=> D-Proline (R01255, EC 5.1.1.4). Catalysed by proline racemase: BSY19_557.
- L-Ornithine <=> L-Proline. L-Ornithine <=> L-Proline + Ammonia (R00671, EC 4.3.1.12). Catalysed by ornithine cyclodeaminase: BSY19_2010.

Name of this pathway: Arginine and proline metabolism - Allobosea sp. RAC05
KEGG pathway bos00330
Class: Metabolism > Amino acid metabolism

[Modules complete in this genome]
- Polyamine biosynthesis, arginine => ornithine => putrescine (M00134)
- Proline biosynthesis, glutamate => proline (M00015)
- Proline degradation, proline => glutamate (M00970)
